A KEGG organism pathway
Organism: Streptococcus pneumoniae D39 (virulent serotype 2) (Prokaryotes > Bacteria > Bacilli > Streptococcus)
Derived from the reference map by orthology, which does not show that the pathway is active here.

Reaction sequence 1 (genes listed for only part of it)
1. CO2 + D-Ribulose 1,5-bisphosphate => 3-Phospho-D-glycerate. Reaction R00024. No gene is listed for this step.
2. 3-Phospho-D-glycerate => 3-Phospho-D-glyceroyl phosphate. ATP + 3-Phospho-D-glycerate <=> ADP + 3-Phospho-D-glyceroyl phosphate (R01512, EC 2.7.2.3). Catalysed by phosphoglycerate kinase: pgk (SPD_0445).
3. 3-Phospho-D-glyceroyl phosphate => D-Glyceraldehyde 3-phosphate. D-Glyceraldehyde 3-phosphate + Orthophosphate + NAD+ <=> 3-Phospho-D-glyceroyl phosphate + NADH + H+ (R01061, EC 1.2.1.12). Catalysed by glyceraldehyde 3-phosphate dehydrogenase (phosphorylating): gap (SPD_1823).
4. D-Glyceraldehyde 3-phosphate <=> Glycerone phosphate (R01015, EC 5.3.1.1). Catalysed by triosephosphate isomerase (TIM): tpiA (SPD_1404).
5. D-Glyceraldehyde 3-phosphate + Glycerone phosphate => D-Fructose 1,6-bisphosphate. D-Fructose 1,6-bisphosphate <=> Glycerone phosphate + D-Glyceraldehyde 3-phosphate (R01068, EC 4.1.2.13). Catalysed by fructose-bisphosphate aldolase, class II: fba (SPD_0526).
6. D-Fructose 1,6-bisphosphate => D-Fructose 6-phosphate. Reaction R00762. No gene is listed for this step.
7. D-Fructose 6-phosphate + D-Glyceraldehyde 3-phosphate <=> D-Erythrose 4-phosphate + D-Xylulose 5-phosphate (R01067, EC 2.2.1.1). Catalysed by transketolase: tkt (SPD_1839), SPD_1957, SPD_1958.
8. D-Erythrose 4-phosphate + Glycerone phosphate => Sedoheptulose 1,7-bisphosphate. Sedoheptulose 1,7-bisphosphate <=> Glycerone phosphate + D-Erythrose 4-phosphate (R01829, EC 4.1.2.13). Catalysed by fructose-bisphosphate aldolase, class II: fba.
9. From the product of step 7: D-Erythrose 4-phosphate + D-Fructose 6-phosphate => Sedoheptulose 7-phosphate + D-Glyceraldehyde 3-phosphate. Sedoheptulose 7-phosphate + D-Glyceraldehyde 3-phosphate <=> D-Erythrose 4-phosphate + D-Fructose 6-phosphate (R08575, EC 2.2.1.2). Catalysed by transaldolase: talC (SPD_0236).
10. From the product of step 8: Sedoheptulose 1,7-bisphosphate => Sedoheptulose 7-phosphate. Reaction R01845. No gene is listed for this step.
11. Sedoheptulose 7-phosphate + D-Glyceraldehyde 3-phosphate <=> D-Ribose 5-phosphate + D-Xylulose 5-phosphate (R01641, EC 2.2.1.1). Catalysed by transketolase: tkt, SPD_1957, SPD_1958.
12. D-Ribose 5-phosphate <=> D-Ribulose 5-phosphate (R01056, EC 5.3.1.6). Catalysed by ribose 5-phosphate isomerase A: rpiA (SPD_0723).
13. From the product of step 11: D-Xylulose 5-phosphate => D-Ribulose 5-phosphate. D-Ribulose 5-phosphate <=> D-Xylulose 5-phosphate (R01529, EC 5.1.3.1). Catalysed by ribulose-phosphate 3-epimerase: rpe (SPD_1780).
14. D-Ribulose 5-phosphate => D-Ribulose 1,5-bisphosphate. Reaction R01523. No gene is listed for this step.

Further reactions
Phosphoenolpyruvate => Oxaloacetate. Orthophosphate + Oxaloacetate <=> H2O + Phosphoenolpyruvate + CO2 (R00345, EC 4.1.1.31). Catalysed by phosphoenolpyruvate carboxylase: ppc (SPD_0953).

Name of this pathway: Carbon fixation in photosynthetic organisms - Streptococcus pneumoniae D39 (virulent serotype 2)
KEGG pathway spd00710
Class: Metabolism > Energy metabolism
